Cell Envelope Biosynthesis in Klebsiella pneumoniae strain KP9722
Subsystem of iYL1228 strain model KP9722, a genome-scale metabolic model of Klebsiella pneumoniae strain KP9722. It holds 126 reactions and 42 genes.

1. 3-oxoacyl-[acyl-carrier-protein] reductase (n-C4:0), EC 1.1.1.100
   Acetoacetyl-ACP + H+ + NADPH <-> (3R)-3-Hydroxyacyl-[acyl-carrier protein] + NADP+  (cytosol)
   Genes: fabG [KPN_01091]

2. 3-hydroxyacyl-[acyl-carrier-protein] dehydratase (n-C4:0), EC 4.2.1.58
   (3R)-3-Hydroxyacyl-[acyl-carrier protein] -> But-2-enoyl-[acyl-carrier protein] + H2O  (cytosol)
   Genes: fabZ [KPN_00193] or fabA [KPN_00983]

3. Enoyl-[acyl-carrier-protein] reductase (NADH) (n-C4:0), EC 2.3.1.-
   But-2-enoyl-[acyl-carrier protein] + H+ + NADH -> Butyryl-ACP (n-C4:0ACP) + NAD+  (cytosol)
   Genes: fabI [KPN_01284]

4. 3-oxoacyl-[acyl-carrier-protein] synthase (n-C6:0), EC 2.3.1.86
   Butyryl-ACP (n-C4:0ACP) + H+ + Malonyl-[acyl-carrier protein] -> 3-Oxohexanoyl-[acyl-carrier protein] + Acyl carrier protein + CO2  (cytosol)
   Genes: fabB [KPN_02713] or fabF [KPN_01093]

5. 3-oxoacyl-[acyl-carrier-protein] reductase (n-C6:0), EC 1.1.1.100, 2.3.1.-, 2.3.1.85
   3-Oxohexanoyl-[acyl-carrier protein] + H+ + NADPH <-> (R)-3-Hydroxyhexanoyl-[acyl-carrier protein] + NADP+  (cytosol)
   Genes: fabG [KPN_01091]

6. 3-hydroxyacyl-[acyl-carrier-protein] dehydratase (n-C6:0), EC 2.3.1.-, 2.3.1.85, 2.3.1.86
   (R)-3-Hydroxyhexanoyl-[acyl-carrier protein] -> H2O + Trans-Hex-2-enoyl-[acyl-carrier protein]  (cytosol)
   Genes: fabA [KPN_00983] or fabZ [KPN_00193]

7. Enoyl-[acyl-carrier-protein] reductase (NADH) (n-C6:0), EC 2.3.1.-
   H+ + NADH + Trans-Hex-2-enoyl-[acyl-carrier protein] -> Hexanoyl-ACP (n-C6:0ACP) + NAD+  (cytosol)
   Genes: fabI [KPN_01284]

8. 3-oxoacyl-[acyl-carrier-protein] synthase (n-C8:0), EC 2.3.1.86
   H+ + Hexanoyl-ACP (n-C6:0ACP) + Malonyl-[acyl-carrier protein] -> 3-Oxooctanoyl-[acyl-carrier protein] + Acyl carrier protein + CO2  (cytosol)
   Genes: fabB [KPN_02713] or fabF [KPN_01093]

9. 3-oxoacyl-[acyl-carrier-protein] reductase (n-C8:0), EC 1.1.1.100, 2.3.1.-, 2.3.1.85
   3-Oxooctanoyl-[acyl-carrier protein] + H+ + NADPH <-> (R)-3-Hydroxyoctanoyl-[acyl-carrier protein] + NADP+  (cytosol)
   Genes: fabG [KPN_01091]

10. 3-hydroxyacyl-[acyl-carrier-protein] dehydratase (n-C8:0), EC 2.3.1.-, 2.3.1.85, 2.3.1.86
   (R)-3-Hydroxyoctanoyl-[acyl-carrier protein] -> H2O + Trans-Oct-2-enoyl-[acyl-carrier protein]  (cytosol)
   Genes: fabZ [KPN_00193] or fabA [KPN_00983]

11. Enoyl-[acyl-carrier-protein] reductase (NADH) (n-C8:0), EC 2.3.1.-
   H+ + NADH + Trans-Oct-2-enoyl-[acyl-carrier protein] -> NAD+ + Octanoyl-ACP (n-C8:0ACP)  (cytosol)
   Genes: fabI [KPN_01284]

12. 3-oxoacyl-[acyl-carrier-protein] synthase (n-C10:0), EC 2.3.1.86
   H+ + Malonyl-[acyl-carrier protein] + Octanoyl-ACP (n-C8:0ACP) -> 3-Oxodecanoyl-[acyl-carrier protein] + Acyl carrier protein + CO2  (cytosol)
   Genes: fabF [KPN_01093] or fabB [KPN_02713]

13. 3-oxoacyl-[acyl-carrier-protein] reductase (n-C10:0), EC 1.1.1.100, 2.3.1.-, 2.3.1.85
   3-Oxodecanoyl-[acyl-carrier protein] + H+ + NADPH <-> (R)-3-Hydroxydecanoyl-[acyl-carrier protein] + NADP+  (cytosol)
   Genes: fabG [KPN_01091]

14. 3-hydroxyacyl-[acyl-carrier-protein] dehydratase (n-C10:0), EC 2.3.1.-, 2.3.1.85, 2.3.1.86
   (R)-3-Hydroxydecanoyl-[acyl-carrier protein] -> H2O + Trans-Dec-2-enoyl-[acyl-carrier protein]  (cytosol)
   Genes: fabZ [KPN_00193] or fabA [KPN_00983]

15. Enoyl-[acyl-carrier-protein] reductase (NADH) (n-C10:0), EC 2.3.1.-
   H+ + NADH + Trans-Dec-2-enoyl-[acyl-carrier protein] -> Decanoyl-ACP (n-C10:0ACP) + NAD+  (cytosol)
   Genes: fabI [KPN_01284]

16. 3-oxoacyl-[acyl-carrier-protein] synthase (n-C12:0), EC 2.3.1.86
   Decanoyl-ACP (n-C10:0ACP) + H+ + Malonyl-[acyl-carrier protein] -> 3-Oxododecanoyl-[acyl-carrier protein] + Acyl carrier protein + CO2  (cytosol)
   Genes: fabB [KPN_02713] or fabF [KPN_01093]

17. 3-oxoacyl-[acyl-carrier-protein] reductase (n-C12:0), EC 1.1.1.100, 2.3.1.-, 2.3.1.85
   3-Oxododecanoyl-[acyl-carrier protein] + H+ + NADPH <-> (R)-3-Hydroxydodecanoyl-[acyl-carrier protein] + NADP+  (cytosol)
   Genes: fabG [KPN_01091]

18. 3-hydroxyacyl-[acyl-carrier-protein] dehydratase (n-C12:0), EC 2.3.1.-, 2.3.1.85, 2.3.1.86
   (R)-3-Hydroxydodecanoyl-[acyl-carrier protein] -> H2O + Trans-Dodec-2-enoyl-[acyl-carrier protein]  (cytosol)
   Genes: fabZ [KPN_00193] or fabA [KPN_00983]

19. Enoyl-[acyl-carrier-protein] reductase (NADH) (n-C12:0), EC 2.3.1.-
   H+ + NADH + Trans-Dodec-2-enoyl-[acyl-carrier protein] -> Dodecanoyl-ACP (n-C12:0ACP) + NAD+  (cytosol)
   Genes: fabI [KPN_01284]

20. 3-oxoacyl-[acyl-carrier-protein] synthase (n-C14:0), EC 2.3.1.86
   Dodecanoyl-ACP (n-C12:0ACP) + H+ + Malonyl-[acyl-carrier protein] -> 3-Oxotetradecanoyl-[acyl-carrier protein] + Acyl carrier protein + CO2  (cytosol)
   Genes: fabF [KPN_01093] or fabB [KPN_02713]

21. 3-oxoacyl-[acyl-carrier-protein] reductase (n-C14:0), EC 1.1.1.100, 2.3.1.-, 2.3.1.85
   3-Oxotetradecanoyl-[acyl-carrier protein] + H+ + NADPH <-> (R)-3-Hydroxytetradecanoyl-[acyl-carrier protein] + NADP+  (cytosol)
   Genes: fabG [KPN_01091]

22. 3-hydroxyacyl-[acyl-carrier-protein] dehydratase (n-C14:0), EC 2.3.1.-, 2.3.1.85, 2.3.1.86
   (R)-3-Hydroxytetradecanoyl-[acyl-carrier protein] -> H2O + Trans-Tetradec-2-enoyl-[acyl-carrier protein]  (cytosol)
   Genes: fabZ [KPN_00193] or fabA [KPN_00983]

23. Enoyl-[acyl-carrier-protein] reductase (NADH) (n-C14:0), EC 2.3.1.-
   H+ + NADH + Trans-Tetradec-2-enoyl-[acyl-carrier protein] -> Myristoyl-ACP (n-C14:0ACP) + NAD+  (cytosol)
   Genes: fabI [KPN_01284]

24. 3-oxoacyl-[acyl-carrier-protein] synthase (n-C16:0), EC 2.3.1.86
   H+ + Malonyl-[acyl-carrier protein] + Myristoyl-ACP (n-C14:0ACP) -> 3-Oxohexadecanoyl-[acyl-carrier protein] + Acyl carrier protein + CO2  (cytosol)
   Genes: fabB [KPN_02713] or fabF [KPN_01093]

25. 3-oxoacyl-[acyl-carrier-protein] reductase (n-C16:0), EC 1.1.1.100, 2.3.1.-, 2.3.1.85
   3-Oxohexadecanoyl-[acyl-carrier protein] + H+ + NADPH <-> R-3-hydroxypalmitoyl-[acyl-carrier protein] + NADP+  (cytosol)
   Genes: fabG [KPN_01091]

26. 3-hydroxyacyl-[acyl-carrier-protein] dehydratase (n-C16:0), EC 2.3.1.-, 2.3.1.85, 2.3.1.86
   R-3-hydroxypalmitoyl-[acyl-carrier protein] -> H2O + Trans-Hexadec-2-enoyl-[acyl-carrier protein]  (cytosol)
   Genes: fabA [KPN_00983] or fabZ [KPN_00193]

27. Enoyl-[acyl-carrier-protein] reductase (NADH) (n-C16:0), EC 1.3.1.9
   H+ + NADH + Trans-Hexadec-2-enoyl-[acyl-carrier protein] -> NAD+ + Palmitoyl-ACP (n-C16:0ACP)  (cytosol)
   Genes: fabI [KPN_01284]

28. 3-oxoacyl-[acyl-carrier-protein] synthase (n-C18:0), EC 2.3.1.41
   H+ + Malonyl-[acyl-carrier protein] + Palmitoyl-ACP (n-C16:0ACP) -> 3-Oxooctadecanoyl-[acyl-carrier protein] + Acyl carrier protein + CO2  (cytosol)
   Genes: fabB [KPN_02713] or fabF [KPN_01093]

29. 3-oxoacyl-[acyl-carrier-protein] reductase (n-C18:0), EC 1.1.1.100
   3-Oxooctadecanoyl-[acyl-carrier protein] + H+ + NADPH <-> (R)-3-Hydroxyoctadecanoyl-[acyl-carrier protein] + NADP+  (cytosol)
   Genes: fabG [KPN_01091]

30. 3-hydroxyacyl-[acyl-carrier-protein] dehydratase (n-C18:0), EC 2.3.1.-, 4.2.1.-, 4.2.1.61
   (R)-3-Hydroxyoctadecanoyl-[acyl-carrier protein] -> H2O + Trans-octadec-2-enoyl-[acyl-carrier protein]  (cytosol)
   Genes: fabA [KPN_00983] or fabZ [KPN_00193]

31. Enoyl-[acyl-carrier-protein] reductase (NADH) (n-C18:0), EC 1.3.1.9
   H+ + NADH + Trans-octadec-2-enoyl-[acyl-carrier protein] -> NAD+ + Octadecanoyl-ACP (n-C18:0ACP)  (cytosol)
   Genes: fabI [KPN_01284]

32. Enoyl-[acyl-carrier-protein] reductase (NADPH) (n-C18:0), EC 1.3.1.10
   H+ + NADPH + Trans-octadec-2-enoyl-[acyl-carrier protein] -> NADP+ + Octadecanoyl-ACP (n-C18:0ACP)  (cytosol)
   Genes: fabI [KPN_01284]

33. Acyl-[acyl-carrier-protein] synthetase (n-C14:0), EC 6.2.1.20
   Acyl carrier protein + ATP C10H12N5O13P3 + Tetradecanoate (n-C14:0) -> AMP C10H12N5O7P + Myristoyl-ACP (n-C14:0ACP) + Diphosphate  (cytosol)
   Genes: acpP [KPN_01092] and aas [KPN_03245]

34. Fatty-acyl-ACP hydrolase, EC 3.1.2.14
   H2O + Myristoyl-ACP (n-C14:0ACP) -> Acyl carrier protein + H+ + Tetradecanoate (n-C14:0)  (cytosol)
   Genes: yajB [KPN_00355]

35. Acyl-[acyl-carrier-protein] synthetase  (n-C14:1), EC 6.2.1.20
   Acyl carrier protein + ATP C10H12N5O13P3 + Tetradecenoate (n-C14:1) -> AMP C10H12N5O7P + Diphosphate + Cis-tetradec-7-enoyl-[acyl-carrier protein] (n-C14:1)  (cytosol)
   Genes: acpP [KPN_01092] and aas [KPN_03245]

36. 3-oxoacyl-[acyl-carrier-protein] synthase (n-C16:1), EC 2.3.1.41
   H+ + Malonyl-[acyl-carrier protein] + Cis-tetradec-7-enoyl-[acyl-carrier protein] (n-C14:1) -> 3-oxo-cis-palm-9-eoyl-[acyl-carrier protein] + Acyl carrier protein + CO2  (cytosol)
   Genes: fabB [KPN_02713]

37. 3-oxoacyl-[acyl-carrier-protein] reductase (n-C16:1), EC 1.1.1.100
   3-oxo-cis-palm-9-eoyl-[acyl-carrier protein] + H+ + NADPH -> (R)-3-hydroxy-cis-palm-9-eoyl-[acyl-carrier protein] + NADP+  (cytosol)
   Genes: fabG [KPN_01091]

38. 3-hydroxyacyl-[acyl-carrier-protein] dehydratase (n-C16:1), EC 4.2.1.61
   (R)-3-hydroxy-cis-palm-9-eoyl-[acyl-carrier protein] -> H2O + Trans-3-cis-9-palmitoleoyl-[acyl-carrier protein]  (cytosol)
   Genes: fabZ [KPN_00193] or fabA [KPN_00983]

39. Enoyl-[acyl-carrier-protein] reductase (NADH) (n-C16:1), EC 1.3.1.9
   H+ + NADH + Trans-3-cis-9-palmitoleoyl-[acyl-carrier protein] -> Cis-hexadec-9-enoyl-[acyl-carrier protein] (n-C16:1) + NAD+  (cytosol)
   Genes: fabI [KPN_01284]

40. 3-oxoacyl-[acyl-carrier-protein] synthase (n-C18:1), EC 2.3.1.179
   H+ + Cis-hexadec-9-enoyl-[acyl-carrier protein] (n-C16:1) + Malonyl-[acyl-carrier protein] -> 3-oxo-cis-vacc-11-enoyl-[acyl-carrier protein] + Acyl carrier protein + CO2  (cytosol)
   Genes: fabF [KPN_01093]

41. 3-oxoacyl-[acyl-carrier-protein] reductase (n-C18:1), EC 1.1.1.100
   3-oxo-cis-vacc-11-enoyl-[acyl-carrier protein] + H+ + NADPH -> (R)-3-hydroxy-cis-vacc-11-enoyl-[acyl-carrier protein] + NADP+  (cytosol)
   Genes: fabG [KPN_01091]

42. 3-hydroxyacyl-[acyl-carrier-protein] dehydratase (n-C18:1), EC 4.2.1.61
   (R)-3-hydroxy-cis-vacc-11-enoyl-[acyl-carrier protein] -> H2O + Trans-3-cis-11-vacceoyl-[acyl-carrier protein]  (cytosol)
   Genes: fabZ [KPN_00193] or fabA [KPN_00983]

43. Enoyl-[acyl-carrier-protein] reductase (NADH) (n-C18:1), EC 1.3.1.9
   H+ + NADH + Trans-3-cis-11-vacceoyl-[acyl-carrier protein] -> NAD+ + Cis-octadec-11-enoyl-[acyl-carrier protein] (n-C18:1)  (cytosol)
   Genes: fabI [KPN_01284]

44. Enoyl-[acyl-carrier-protein] reductase (NADPH) (n-C18:1), EC 1.3.1.10
   H+ + NADPH + Trans-3-cis-11-vacceoyl-[acyl-carrier protein] -> NADP+ + Cis-octadec-11-enoyl-[acyl-carrier protein] (n-C18:1)  (cytosol)
   Genes: fabI [KPN_01284]

45. Acyl-[acyl-carrier-protein] synthetase  (n-C16:0), EC 6.2.1.20
   Acyl carrier protein + ATP C10H12N5O13P3 + Hexadecanoate (n-C16:0) -> AMP C10H12N5O7P + Palmitoyl-ACP (n-C16:0ACP) + Diphosphate  (cytosol)
   Genes: acpP [KPN_01092] and aas [KPN_03245]

46. Fatty-acyl-ACP hydrolase, EC 3.1.2.14
   H2O + Palmitoyl-ACP (n-C16:0ACP) -> Acyl carrier protein + H+ + Hexadecanoate (n-C16:0)  (cytosol)
   Genes: yajB [KPN_00355]

47. Acyl-[acyl-carrier-protein] synthetase  (n-C16:1)
   Acyl carrier protein + ATP C10H12N5O13P3 + Hexadecenoate (n-C16:1) -> AMP C10H12N5O7P + Cis-hexadec-9-enoyl-[acyl-carrier protein] (n-C16:1) + Diphosphate  (cytosol)
   Genes: acpP [KPN_01092] and aas [KPN_03245]

48. Fatty-acyl-ACP hydrolase, EC 3.1.2.14
   H2O + Cis-hexadec-9-enoyl-[acyl-carrier protein] (n-C16:1) -> Acyl carrier protein + H+ + Hexadecenoate (n-C16:1)  (cytosol)
   Genes: yajB [KPN_00355]

49. Acyl-[acyl-carrier-protein] synthetase  (n-C18:1)
   Acyl carrier protein + ATP C10H12N5O13P3 + Octadecenoate (n-C18:1) -> AMP C10H12N5O7P + Cis-octadec-11-enoyl-[acyl-carrier protein] (n-C18:1) + Diphosphate  (cytosol)
   Genes: acpP [KPN_01092] and aas [KPN_03245]

50. Acyl-[acyl-carrier-protein] synthetase  (n-C18:0), EC 6.2.1.20
   Acyl carrier protein + ATP C10H12N5O13P3 + Octadecanoate (n-C18:0) -> AMP C10H12N5O7P + Octadecanoyl-ACP (n-C18:0ACP) + Diphosphate  (cytosol)
   Genes: acpP [KPN_01092] and aas [KPN_03245]

51. Acyl-[acyl-carrier-protein] synthetase  (n-C12:0), EC 6.2.1.
   Acyl carrier protein + ATP C10H12N5O13P3 + Dodecanoate (n-C12:0) -> AMP C10H12N5O7P + Dodecanoyl-ACP (n-C12:0ACP) + Diphosphate  (cytosol)
   Genes: acpP [KPN_01092] and aas [KPN_03245]

52. Fatty-acyl-ACP hydrolase, EC 3.1.2.21
   Dodecanoyl-ACP (n-C12:0ACP) + H2O -> Acyl carrier protein + Dodecanoate (n-C12:0) + H+  (cytosol)
   Genes: yajB [KPN_00355]

53. Acyl-[acyl-carrier-protein] synthetase  (n-C10:0), EC 6.2.1.20
   Acyl carrier protein + ATP C10H12N5O13P3 + Decanoate (n-C10:0) -> AMP C10H12N5O7P + Decanoyl-ACP (n-C10:0ACP) + Diphosphate  (cytosol)
   Genes: acpP [KPN_01092] and aas [KPN_03245]

54. Fatty-acyl-ACP hydrolase, EC 3.1.2.21
   Decanoyl-ACP (n-C10:0ACP) + H2O -> Acyl carrier protein + Decanoate (n-C10:0) + H+  (cytosol)
   Genes: yajB [KPN_00355]

55. Acyl-[acyl-carrier-protein] synthetase  (n-C8:0), EC 6.2.1.
   Acyl carrier protein + ATP C10H12N5O13P3 + Octanoate (n-C8:0) -> AMP C10H12N5O7P + Octanoyl-ACP (n-C8:0ACP) + Diphosphate  (cytosol)
   Genes: acpP [KPN_01092] and aas [KPN_03245]

56. Fatty-acyl-ACP hydrolase, EC 3.1.2.21
   H2O + Octanoyl-ACP (n-C8:0ACP) -> Acyl carrier protein + H+ + Octanoate (n-C8:0)  (cytosol)
   Genes: yajB [KPN_00355]

57. Enoyl-[acyl-carrier-protein] reductase (NADPH) (n-C16:1), EC 1.3.1.10
   H+ + NADPH + Trans-3-cis-9-palmitoleoyl-[acyl-carrier protein] -> Cis-hexadec-9-enoyl-[acyl-carrier protein] (n-C16:1) + NADP+  (cytosol)
   Genes: fabI [KPN_01284]

58. Fatty-acyl-ACP hydrolase, EC 3.1.2.14
   H2O + Cis-tetradec-7-enoyl-[acyl-carrier protein] (n-C14:1) -> Acyl carrier protein + H+ + Tetradecenoate (n-C14:1)  (cytosol)
   Genes: yajB [KPN_00355]

59. Enoyl-[acyl-carrier-protein] reductase (NADPH) (n-C16:0), EC 1.3.1.10
   H+ + NADPH + Trans-Hexadec-2-enoyl-[acyl-carrier protein] -> NADP+ + Palmitoyl-ACP (n-C16:0ACP)  (cytosol)
   Genes: fabI [KPN_01284]

60. Enoyl-[acyl-carrier-protein] reductase (NADPH) (n-C14:0), EC 2.3.1.86
   H+ + NADPH + Trans-Tetradec-2-enoyl-[acyl-carrier protein] -> Myristoyl-ACP (n-C14:0ACP) + NADP+  (cytosol)
   Genes: fabI [KPN_01284]

61. Enoyl-[acyl-carrier-protein] reductase (NADPH) (n-C12:0), EC 2.3.1.86
   H+ + NADPH + Trans-Dodec-2-enoyl-[acyl-carrier protein] -> Dodecanoyl-ACP (n-C12:0ACP) + NADP+  (cytosol)
   Genes: fabI [KPN_01284]

62. Enoyl-[acyl-carrier-protein] reductase (NADPH) (n-C10:0), EC 2.3.1.86
   H+ + NADPH + Trans-Dec-2-enoyl-[acyl-carrier protein] -> Decanoyl-ACP (n-C10:0ACP) + NADP+  (cytosol)
   Genes: fabI [KPN_01284]

63. Trans-2-decenoyl-ACP isomerase
   Trans-Dec-2-enoyl-[acyl-carrier protein] <-> Cis-dec-3-enoyl-[acyl-carrier protein] (n-C10:1)  (cytosol)
   Genes: fabA [KPN_00983]

64. 3-oxoacyl-[acyl-carrier-protein] synthase (n-C12:1), EC 2.3.1.41
   Cis-dec-3-enoyl-[acyl-carrier protein] (n-C10:1) + H+ + Malonyl-[acyl-carrier protein] -> 3-oxo-cis-dodec-5-enoyl-[acyl-carrier protein] + Acyl carrier protein + CO2  (cytosol)
   Genes: fabB [KPN_02713]

65. 3-oxoacyl-[acyl-carrier-protein] reductase (n-C12:1), EC 1.1.1.100
   3-oxo-cis-dodec-5-enoyl-[acyl-carrier protein] + H+ + NADPH -> (R)-3-hydroxy-cis-dodec-5-enoyl-[acyl-carrier protein] + NADP+  (cytosol)
   Genes: fabG [KPN_01091]

66. 3-hydroxyacyl-[acyl-carrier-protein] dehydratase (n-C12:1), EC 4.2.1.61
   (R)-3-hydroxy-cis-dodec-5-enoyl-[acyl-carrier protein] -> H2O + Trans-3-cis-5-dodecenoyl-[acyl-carrier protein]  (cytosol)
   Genes: fabZ [KPN_00193] or fabA [KPN_00983]

67. Enoyl-[acyl-carrier-protein] reductase (NADH) (n-C12:1), EC 1.3.1.9
   H+ + NADH + Trans-3-cis-5-dodecenoyl-[acyl-carrier protein] -> Cis-dodec-5-enoyl-[acyl-carrier protein] (n-C12:1) + NAD+  (cytosol)
   Genes: fabI [KPN_01284]

68. 3-oxoacyl-[acyl-carrier-protein] synthase (n-C14:1), EC 2.3.1.41
   Cis-dodec-5-enoyl-[acyl-carrier protein] (n-C12:1) + H+ + Malonyl-[acyl-carrier protein] -> 3-oxo-cis-myristol-7-eoyl-[acyl-carrier protein] + Acyl carrier protein + CO2  (cytosol)
   Genes: fabB [KPN_02713]

69. 3-oxoacyl-[acyl-carrier-protein] reductase (n-C14:1), EC 1.1.1.100
   3-oxo-cis-myristol-7-eoyl-[acyl-carrier protein] + H+ + NADPH -> (R)-3-hydroxy-cis-myristol-7-eoyl-[acyl-carrier protein] + NADP+  (cytosol)
   Genes: fabG [KPN_01091]

70. 3-hydroxyacyl-[acyl-carrier-protein] dehydratase (n-C14:1), EC 4.2.1.61
   (R)-3-hydroxy-cis-myristol-7-eoyl-[acyl-carrier protein] -> H2O + Trans-3-cis-7-myristoleoyl-[acyl-carrier protein]  (cytosol)
   Genes: fabA [KPN_00983] or fabZ [KPN_00193]

71. Enoyl-[acyl-carrier-protein] reductase (NADH) (n-C14:1), EC 1.3.1.9
   H+ + NADH + Trans-3-cis-7-myristoleoyl-[acyl-carrier protein] -> NAD+ + Cis-tetradec-7-enoyl-[acyl-carrier protein] (n-C14:1)  (cytosol)
   Genes: fabI [KPN_01284]

72. Enoyl-[acyl-carrier-protein] reductase (NADPH) (n-C14:1), EC 1.3.1.10
   H+ + NADPH + Trans-3-cis-7-myristoleoyl-[acyl-carrier protein] -> NADP+ + Cis-tetradec-7-enoyl-[acyl-carrier protein] (n-C14:1)  (cytosol)
   Genes: fabI [KPN_01284]

73. Enoyl-[acyl-carrier-protein] reductase (NADPH) (n-C12:1), EC 1.3.1.10
   H+ + NADPH + Trans-3-cis-5-dodecenoyl-[acyl-carrier protein] -> Cis-dodec-5-enoyl-[acyl-carrier protein] (n-C12:1) + NADP+  (cytosol)
   Genes: fabI [KPN_01284]

74. Enoyl-[acyl-carrier-protein] reductase (NADPH) (n-C8:0), EC 2.3.1.86
   H+ + NADPH + Trans-Oct-2-enoyl-[acyl-carrier protein] -> NADP+ + Octanoyl-ACP (n-C8:0ACP)  (cytosol)
   Genes: fabI [KPN_01284]

75. Enoyl-[acyl-carrier-protein] reductase (NADPH) (n-C6:0), EC 2.3.1.86
   H+ + NADPH + Trans-Hex-2-enoyl-[acyl-carrier protein] -> Hexanoyl-ACP (n-C6:0ACP) + NADP+  (cytosol)
   Genes: fabI [KPN_01284]

76. Enoyl-[acyl-carrier-protein] reductase (NADPH) (n-C4:0), EC 2.3.1.86
   But-2-enoyl-[acyl-carrier protein] + H+ + NADPH -> Butyryl-ACP (n-C4:0ACP) + NADP+  (cytosol)
   Genes: fabI [KPN_01284]

77. D-alanine-D-alanine ligase (reversible), EC 6.3.2.4
   2 D-Alanine + ATP C10H12N5O13P3 <-> ADP C10H12N5O10P2 + D-Alanyl-D-alanine + H+ + Phosphate  (cytosol)
   Genes: ddl [KPN_00096] or ddl [KPN_00323]

78. UDP-N-acetylmuramoyl-L-alanyl-D-glutamyl-meso-2,6-diaminopimeloyl-D-alanyl-D-alanine synthetase, EC 6.3.2.10
   D-Alanyl-D-alanine + ATP C10H12N5O13P3 + UDP-N-acetylmuramoyl-L-alanyl-D-gamma-glutamyl-meso-2,6-diaminopimelate -> ADP C10H12N5O10P2 + H+ + Phosphate + UDP-N-acetylmuramoyl-L-alanyl-D-glutamyl-meso-2,6-diaminopimeloyl-D-alanyl-D-alanine  (cytosol)
   Genes: murF [KPN_00090]

79. Phospho-N-acetylmuramoyl-pentapeptide-transferase (meso-2,6-diaminopimelate), EC 2.7.8.13
   Undecaprenyl phosphate + UDP-N-acetylmuramoyl-L-alanyl-D-glutamyl-meso-2,6-diaminopimeloyl-D-alanyl-D-alanine -> Undecaprenyl-diphospho-N-acetylmuramoyl-L-alanyl-D-glutamyl-meso-2,6-diaminopimeloyl-D-alanyl-D-alanine + UMP C9H11N2O9P  (cytosol)
   Genes: mraY [KPN_00091]

80. UDP-N-acetylglucosamine-N-acetylmuramyl-(pentapeptide)pyrophosphoryl-undecaprenol N-acetylglucosamine transferase, EC 2.4.1.227
   UDP-N-acetyl-D-glucosamine + Undecaprenyl-diphospho-N-acetylmuramoyl-L-alanyl-D-glutamyl-meso-2,6-diaminopimeloyl-D-alanyl-D-alanine -> H+ + Undecaprenyl-diphospho-N-acetylmuramoyl-(N-acetylglucosamine)-L-ala-D-glu-meso-2,6-diaminopimeloyl-D-ala-D-ala + UDP C9H11N2O12P2  (cytosol)
   Genes: murG [KPN_00094]

81. Ethanolamine ammonia-lyase, EC 4.3.1.7
   Ethanolamine -> Acetaldehyde + Ammonium  (cytosol)
   Genes: eutC [KPN_02783] and eutB [KPN_02784]

82. Fatty-acid-CoA ligase (decanoate transport via vectoral Co-A coupling)
   ATP C10H12N5O13P3 [cytosol] + CoA [cytosol] + Decanoate (n-C10:0) [periplasm] + H+ [periplasm] -> AMP C10H12N5O7P [cytosol] + Decanoyl-CoA (n-C10:0CoA) [cytosol] + H+ [cytosol] + Diphosphate [cytosol]
   Genes: fadD [KPN_02322]

83. Fatty-acid-CoA thioesterase (decanoate), EC 3.1.2.2
   Decanoyl-CoA (n-C10:0CoA) + H2O -> CoA + Decanoate (n-C10:0) + H+  (cytosol)
   Genes: tesB [KPN_00415]

84. Fatty-acid-CoA ligase (dodecanoate transport via vectoral Co-A coupling)
   ATP C10H12N5O13P3 [cytosol] + CoA [cytosol] + Dodecanoate (n-C12:0) [periplasm] + H+ [periplasm] -> AMP C10H12N5O7P [cytosol] + Dodecanoyl-CoA (n-C12:0CoA) [cytosol] + H+ [cytosol] + Diphosphate [cytosol]
   Genes: fadD [KPN_02322]

85. Fatty-acid-CoA thioesterase (dodecanoate), EC 3.1.2.2
   Dodecanoyl-CoA (n-C12:0CoA) + H2O -> CoA + Dodecanoate (n-C12:0) + H+  (cytosol)
   Genes: tesB [KPN_00415]

86. Fatty-acid-CoA ligase (tetradecanoate transport via vectoral Co-A coupling)
   ATP C10H12N5O13P3 [cytosol] + CoA [cytosol] + H+ [periplasm] + Tetradecanoate (n-C14:0) [periplasm] -> AMP C10H12N5O7P [cytosol] + H+ [cytosol] + Diphosphate [cytosol] + Tetradecanoyl-CoA (n-C14:0CoA) [cytosol]
   Genes: fadD [KPN_02322]

87. Fatty-acid-CoA thioesterase (tetradecanoate), EC 3.1.2.2
   H2O + Tetradecanoyl-CoA (n-C14:0CoA) -> CoA + H+ + Tetradecanoate (n-C14:0)  (cytosol)
   Genes: tesB [KPN_00415]

88. Fatty-acid-CoA ligase (tetradecenoate transport via vectoral Co-A coupling)
   ATP C10H12N5O13P3 [cytosol] + CoA [cytosol] + H+ [periplasm] + Tetradecenoate (n-C14:1) [periplasm] -> AMP C10H12N5O7P [cytosol] + H+ [cytosol] + Diphosphate [cytosol] + Tetradecenoyl-CoA (n-C14:1CoA) [cytosol]
   Genes: fadD [KPN_02322]

89. Fatty-acid-CoA thioesterase (tetradecenoate)
   H2O + Tetradecenoyl-CoA (n-C14:1CoA) -> CoA + H+ + Tetradecenoate (n-C14:1)  (cytosol)
   Genes: tesB [KPN_00415]

90. Fatty-acid-CoA ligase (hexadecanoate transport via vectoral Co-A coupling)
   ATP C10H12N5O13P3 [cytosol] + CoA [cytosol] + H+ [periplasm] + Hexadecanoate (n-C16:0) [periplasm] -> AMP C10H12N5O7P [cytosol] + H+ [cytosol] + Palmitoyl-CoA (n-C16:0CoA) [cytosol] + Diphosphate [cytosol]
   Genes: fadD [KPN_02322]

91. Fatty-acid-CoA thioesterase (hexadecanoate), EC 3.1.2.2, 3.1.2.22
   H2O + Palmitoyl-CoA (n-C16:0CoA) -> CoA + H+ + Hexadecanoate (n-C16:0)  (cytosol)
   Genes: tesB [KPN_00415]

92. Fatty-acid-CoA ligase (hexadecenoate transport via vectoral Co-A coupling)
   ATP C10H12N5O13P3 [cytosol] + CoA [cytosol] + H+ [periplasm] + Hexadecenoate (n-C16:1) [periplasm] -> AMP C10H12N5O7P [cytosol] + H+ [cytosol] + Hexadecenoyl-CoA (n-C16:1CoA) [cytosol] + Diphosphate [cytosol]
   Genes: fadD [KPN_02322]

93. Fatty-acid-CoA thioesterase (hexadecenoate)
   H2O + Hexadecenoyl-CoA (n-C16:1CoA) -> CoA + H+ + Hexadecenoate (n-C16:1)  (cytosol)
   Genes: tesB [KPN_00415]

94. Fatty-acid-CoA ligase (octadecanoate transport via vectoral Co-A coupling)
   ATP C10H12N5O13P3 [cytosol] + CoA [cytosol] + H+ [periplasm] + Octadecanoate (n-C18:0) [periplasm] -> AMP C10H12N5O7P [cytosol] + H+ [cytosol] + Diphosphate [cytosol] + Stearoyl-CoA (n-C18:0CoA) [cytosol]
   Genes: fadD [KPN_02322]

95. Fatty-acid-CoA thioesterase (octadecanoate), EC 3.1.2.2
   H2O + Stearoyl-CoA (n-C18:0CoA) -> CoA + H+ + Octadecanoate (n-C18:0)  (cytosol)
   Genes: tesB [KPN_00415]

96. Fatty-acid-CoA ligase (octadecenoate transport via vectoral Co-A coupling)
   ATP C10H12N5O13P3 [cytosol] + CoA [cytosol] + H+ [periplasm] + Octadecenoate (n-C18:1) [periplasm] -> AMP C10H12N5O7P [cytosol] + H+ [cytosol] + Octadecenoyl-CoA (n-C18:1CoA) [cytosol] + Diphosphate [cytosol]
   Genes: fadD [KPN_02322]

97. Fatty-acid-CoA thioesterase (octadecenoate)
   H2O + Octadecenoyl-CoA (n-C18:1CoA) -> CoA + H+ + Octadecenoate (n-C18:1)  (cytosol)
   Genes: tesB [KPN_00415]

98. Fatty-acid-CoA ligase (hexanoate transport via vectoral Co-A coupling)
   ATP C10H12N5O13P3 [cytosol] + CoA [cytosol] + H+ [periplasm] + Hexanoate (n-C6:0) [periplasm] -> AMP C10H12N5O7P [cytosol] + H+ [cytosol] + Hexanoyl-CoA (n-C6:0CoA) [cytosol] + Diphosphate [cytosol]
   Genes: fadD [KPN_02322]

99. Fatty-acid-CoA thioesterase (hexanoate)
   H2O + Hexanoyl-CoA (n-C6:0CoA) -> CoA + H+ + Hexanoate (n-C6:0)  (cytosol)
   Genes: tesB [KPN_00415]

100. Fatty-acid-CoA ligase (octanoate transport via vectoral Co-A coupling)
   ATP C10H12N5O13P3 [cytosol] + CoA [cytosol] + H+ [periplasm] + Octanoate (n-C8:0) [periplasm] -> AMP C10H12N5O7P [cytosol] + H+ [cytosol] + Octanoyl-CoA (n-C8:0CoA) [cytosol] + Diphosphate [cytosol]
   Genes: fadD [KPN_02322]

101. Fatty-acid-CoA thioesterase (octanoate)
   H2O + Octanoyl-CoA (n-C8:0CoA) -> CoA + H+ + Octanoate (n-C8:0)  (cytosol)
   Genes: tesB [KPN_00415]

102. Glucosamine-1-phosphate N-acetyltransferase, EC 2.3.1.157, 2.3.1.4
   Acetyl-CoA + D-Glucosamine 1-phosphate -> N-Acetyl-D-glucosamine 1-phosphate + CoA + H+  (cytosol)
   Genes: glmU [KPN_04135]

103. UDP-N-acetylglucosamine diphosphorylase, EC 2.7.7.23
   N-Acetyl-D-glucosamine 1-phosphate + H+ + UTP C9H11N2O15P3 -> Diphosphate + UDP-N-acetyl-D-glucosamine  (cytosol)
   Genes: glmU [KPN_04135]

104. UDP-N-acetylglucosamine:undecaprenylphosphate N-acetylglucosamine -1-phosphate transferase
   UDP-N-acetyl-D-glucosamine + Undecaprenyl phosphate -> UMP C9H11N2O9P + Undecaprenyl diphospho N-acetyl-glucosamine  (cytosol)
   Genes: wecA [KPN_04284]

105. UDP-N-acetyl-D-mannosaminuronic acid transferase, EC 2.4.1.180
   UDP-N-acetyl-D-mannosaminouronate + Undecaprenyl diphospho N-acetyl-glucosamine -> H+ + UDP C9H11N2O12P2 + Undecaprenyl-diphospho-N-acetylglucosamine-N-acetylmannosaminuronate  (cytosol)
   Genes: wecG [KPN_04295]

106. DTDP-N-4-acetamido-4,6-dideoxy-D-galactose transferase, EC 2.4.1.325
   DTDP-4-acetamido-4,6-dideoxy-D-galactose + Undecaprenyl-diphospho-N-acetylglucosamine-N-acetylmannosaminuronate -> DTDP C10H13N2O11P2 + H+ + Undecaprenyl-diphospho N-acetylglucosamine-N-acetylmannosaminuronate-N-acetamido-4,6-dideoxy-D-galactose  (cytosol)
   Genes: wzy [KPN_04294]

107. UDP-N-acetylglucosamine 2-epimerase, EC 5.1.3.14
   UDP-N-acetyl-D-glucosamine <-> UDP-N-acetyl-D-mannosamine  (cytosol)
   Genes: wecB [KPN_04286]

108. UDP-N-acetyl-D-mannosamine oxidoreductase, EC 1.1.1.336
   H2O + 2 NAD+ + UDP-N-acetyl-D-mannosamine -> 3 H+ + 2 NADH + UDP-N-acetyl-D-mannosaminouronate  (cytosol)
   Genes: wecC [KPN_04287]

109. UDP-N-acetylglucosamine 1-carboxyvinyltransferase, EC 2.5.1.7
   Phosphoenolpyruvate + UDP-N-acetyl-D-glucosamine -> Phosphate + UDP-N-acetyl-3-O-(1-carboxyvinyl)-D-glucosamine  (cytosol)
   Genes: murA [KPN_03599]

110. UDP-N-acetylenolpyruvoylglucosamine reductase, EC 1.3.1.98
   H+ + NADPH + UDP-N-acetyl-3-O-(1-carboxyvinyl)-D-glucosamine -> NADP+ + UDP-N-acetylmuramate  (cytosol)
   Genes: murB [KPN_04350]

111. UDP-N-acetylmuramoyl-L-alanine synthetase, EC 6.3.2.8
   L-Alanine + ATP C10H12N5O13P3 + UDP-N-acetylmuramate -> ADP C10H12N5O10P2 + H+ + Phosphate + UDP-N-acetylmuramoyl-L-alanine  (cytosol)
   Genes: murC [KPN_00095]

112. UDP-N-acetylmuramoyl-L-alanyl-D-glutamate synthetase, EC 6.3.2.9
   ATP C10H12N5O13P3 + D-Glutamate + UDP-N-acetylmuramoyl-L-alanine -> ADP C10H12N5O10P2 + H+ + Phosphate + UDP-N-acetylmuramoyl-L-alanyl-D-glutamate  (cytosol)
   Genes: murD [KPN_00092]

113. UDP-N-acetylmuramoyl-L-alanyl-D-glutamyl-meso-2,6-diaminopimelate synthetase, EC 6.3.2.13
   Meso-2,6-Diaminoheptanedioate + ATP C10H12N5O13P3 + UDP-N-acetylmuramoyl-L-alanyl-D-glutamate -> ADP C10H12N5O10P2 + H+ + Phosphate + UDP-N-acetylmuramoyl-L-alanyl-D-gamma-glutamyl-meso-2,6-diaminopimelate  (cytosol)
   Genes: murE [KPN_00089]

114. Glucose-1-phosphate thymidylyltransferase, EC 2.7.7.24
   DTTP C10H13N2O14P3 + D-Glucose 1-phosphate + H+ -> DTDPglucose + Diphosphate  (cytosol)
   Genes: rmlA [KPN_04289]

115. DTDPglucose 4,6-dehydratase, EC 4.2.1.46
   DTDPglucose -> DTDP-4-dehydro-6-deoxy-D-glucose + H2O  (cytosol)
   Genes: rmlB [KPN_04288]

116. DTDP-4-amino-4,6-dideoxy-D-glucose transaminase, EC 2.6.1.59
   DTDP-4-dehydro-6-deoxy-D-glucose + L-Glutamate -> 2-Oxoglutarate + DTDP-4-amino-4,6-dideoxy-D-galactose  (cytosol)
   Genes: wecE [KPN_04291]

117. DTDP-4-amino-4,6-dideoxy-D-glucose acetyltransferase, EC 2.3.1.210
   Acetyl-CoA + DTDP-4-amino-4,6-dideoxy-D-galactose -> CoA + DTDP-4-acetamido-4,6-dideoxy-D-galactose + H+  (cytosol)
   Genes: wecD [KPN_04290]

118. UTP-glucose-1-phosphate uridylyltransferase (irreversible), EC 2.7.7.64, 2.7.7.9
   D-Glucose 1-phosphate + H+ + UTP C9H11N2O15P3 -> Diphosphate + UDPglucose  (cytosol)
   Genes: galU [KPN_02202]

119. UDPglucose 6-dehydrogenase, EC 1.1.1.22
   H2O + 2 NAD+ + UDPglucose -> 3 H+ + 2 NADH + UDP-D-glucuronate  (cytosol)
   Genes: ugd [KPN_02493]

120. GDP-mannose phyrophosphatase, EC 3.6.1.-, 3.6.1.21
   GDP-D-mannose + H2O -> GMP C10H12N5O8P + 2 H+ + D-Mannose 1-phosphate  (cytosol)
   Genes: yffH [KPN_02801]

121. Glutamine-fructose-6-phosphate transaminase, EC 2.6.1.16
   D-Fructose 6-phosphate + L-Glutamine -> D-Glucosamine 6-phosphate + L-Glutamate  (cytosol)
   Genes: glmS [KPN_04134]

122. Phosphoglucosamine mutase, EC 5.4.2.10
   D-Glucosamine 1-phosphate <-> D-Glucosamine 6-phosphate  (cytosol)
   Genes: glmM [KPN_03586]

123. Glutamate racemase, EC 5.1.1.3
   D-Glutamate <-> L-Glutamate  (cytosol)
   Genes: murI [KPN_04256]

124. Myo-inositol 1-phosphatase, EC 3.1.3.25
   H2O + 1D-myo-Inositol 1-phosphate -> Myo-Inositol + Phosphate  (cytosol)
   Genes: suhB [KPN_02865]

125. Undecaprenyl-diphosphatase
   H2O + Undecaprenyl diphosphate -> H+ + Phosphate + Undecaprenyl phosphate  (cytosol)
   Genes: uppP [KPN_03461] or pgpB [KPN_01274] or ybjG [KPN_00873]

126. Undecaprenyl-diphosphatase (periplasm)
   H2O + Undecaprenyl diphosphate -> H+ + Phosphate + Undecaprenyl phosphate  (periplasm)
   Genes: pgpB [KPN_01274] or uppP [KPN_03461] or ybjG [KPN_00873]